BiGGr 562_50637: Alternate Carbon Metabolism (part 2 of 2)
Organism: Escherichia coli (genome 562.50637)
233 reactions and 222 genes.
The model file names no subsystems; reactions are grouped by the subsystem or pathway that their identifiers have in BiGG, VMH, KEGG or MetaCyc, so a group may be only a fragment of its pathway.

reaction | equation | compartment | EC | gene rule | PMID
GUI2: glucuronate isomerase (D-galacturonate) | aldehydo-D-galacturonate <-> D-tagaturonate | cytosol | 5.3.1.12 | BPFPEAIK_06498 | -
HKNDDH: 2-hydroxy-6-ketonona-2,4-dienedioic acid hydrolase | H2O + 2-hydroxy-6-oxonona-2,4-dienedioate -> hydron + 2-oxopent-4-enoate + succinate(2-) | cytosol | 3.7.1.14 | BPFPEAIK_02344 | -
OP4ENH: 2-oxopent-4-enoate hydratase | H2O + 2-oxopent-4-enoate -> (S)-4-hydroxy-2-oxopentanoate | cytosol | 4.2.1.80 | BPFPEAIK_02347 | -
HOPNTAL: 4-hydroxy-2-oxopentanoate aldolase | (S)-4-hydroxy-2-oxopentanoate -> acetaldehyde + pyruvate | cytosol | 4.1.2, 4.1.2.n4, 4.1.3.39 | BPFPEAIK_02350 | -
HKNTDH_1: 2-hydroxy-6-ketononotrienedioate hydrolase | H2O + 2-hydroxy-6-oxonona-2,4,7-trienedioate -> fumarate(2-) + hydron + 2-oxopent-4-enoate | cytosol | 3.7.1.14 | BPFPEAIK_02344 | -
TRE6PH: trehalose-6-phosphate hydrolase | H2O + alpha,alpha-trehalose 6-phosphate(2-) -> D-glucopyranose 6-phosphate(2-) + D-glucopyranose | cytosol | 3.2.1.122, 3.2.1.93 | BPFPEAIK_01666 | -
FRULYSDG: Fructoselysine phosphate deglycase | fructoselysine 6-phosphate(1-) + H2O <-> D-glucopyranose 6-phosphate(2-) + L-lysinium(1+) | cytosol | - | BPFPEAIK_00272 | -
TRE6PP: trehalose-phosphatase | H2O + alpha,alpha-trehalose 6-phosphate(2-) -> phosphate + alpha,alpha-trehalose | cytosol | 3.1.3.12 | BPFPEAIK_04668 | -
TREH: alpha,alpha-trehalase | H2O + alpha,alpha-trehalose -> 2 D-glucopyranose | cytosol | 3.2.1.28 | BPFPEAIK_00501 | -
__Ecoli_panGEMs__MLTP3: Maltodextrin phosphorylase (maltoheptaose) | Maltoheptaose + phosphate <-> Maltohexaose + D-glucopyranose 1-phosphate(2-) | cytosol | - | BPFPEAIK_00340 | -
__Ecoli_panGEMs__MLTP2: Maltodextrin phosphorylase (maltohexaose) | Maltohexaose + phosphate <-> Maltopentaose + D-glucopyranose 1-phosphate(2-) | cytosol | - | BPFPEAIK_00340 | -
__Ecoli_panGEMs__MLTG3: Maltodextrin glucosidase (maltopentaose) | Maltopentaose + H2O -> Maltotetraose + D-glucopyranose | cytosol | - | BPFPEAIK_02414 | -
__Ecoli_panGEMs__MLTG2: Maltodextrin glucosidase (maltotetraose) | Maltotetraose + H2O -> Maltotriose + D-glucopyranose | cytosol | - | BPFPEAIK_02414 | -
__Ecoli_panGEMs__MLTG1: Maltodextrin glucosidase (maltotriose) | Maltotriose + H2O -> D-glucopyranose + maltose | cytosol | - | BPFPEAIK_02414 | -
__Ecoli_panGEMs__AMALT3: Amylomaltase (maltopentaose) | Maltopentaose + maltose -> Maltohexaose + D-glucopyranose | cytosol | - | BPFPEAIK_00335 | -
__Ecoli_panGEMs__MLTG4: Maltodextrin glucosidase (maltohexaose) | Maltohexaose + H2O -> Maltopentaose + D-glucopyranose | cytosol | - | BPFPEAIK_02414 | -
__Ecoli_panGEMs__MLTP1: Maltodextrin phosphorylase (maltopentaose) | Maltopentaose + phosphate <-> Maltotetraose + D-glucopyranose 1-phosphate(2-) | cytosol | - | BPFPEAIK_00340 | -
__Ecoli_panGEMs__AMALT2: Amylomaltase (maltotetraose) | Maltotetraose + maltose -> Maltopentaose + D-glucopyranose | cytosol | - | BPFPEAIK_00335 | -
__Ecoli_panGEMs__AMALT4: Amylomaltase (maltohexaose) | Maltohexaose + maltose -> Maltoheptaose + D-glucopyranose | cytosol | - | BPFPEAIK_00335 | -
__Ecoli_panGEMs__MLTG5: Maltodextrin glucosidase (maltoheptaose) | Maltoheptaose + H2O -> Maltohexaose + D-glucopyranose | cytosol | - | BPFPEAIK_02414 | -
__Ecoli_panGEMs__AMALT1: Amylomaltase (maltotriose) | Maltotriose + maltose -> Maltotetraose + D-glucopyranose | cytosol | - | BPFPEAIK_00335 | -
UDPG4E: UDPglucose 4-epimerase | UDP-alpha-D-glucose(2-) <-> UDP-alpha-D-galactose(2-) | cytosol | 5.1.3.2 | BPFPEAIK_02912 | -
HEX4: hexokinase (D-mannose:ATP) | ATP(4-) + D-mannopyranose -> ADP(3-) + hydron + alpha-D-mannose 6-phosphate(2-) | cytosol | 2.7.1.1, 2.7.1.7 | - | -
PMANM: phosphomannomutase | alpha-D-mannose 1-phosphate(2-) <-> alpha-D-mannose 6-phosphate(2-) | cytosol | 5.4.2.8 | (BPFPEAIK_04862 and BPFPEAIK_04864) and BPFPEAIK_04893 | -
MN6PP: mannose 6-phosphate phosphatase | H2O + alpha-D-mannose 6-phosphate(2-) -> D-mannopyranose + phosphate | cytosol | - | BPFPEAIK_03014 or BPFPEAIK_04427 or BPFPEAIK_00794 or BPFPEAIK_00995 | -
RBK_L1: L-ribulokinase (L-ribulose) | ATP(4-) + L-ribulose -> ADP(3-) + hydron + L-ribulose 5-phosphate(2-) | cytosol | 2.7.1.16 | BPFPEAIK_01957 | -
DDGLK: 2-dehydro-3-deoxygluconokinase | 2-dehydro-3-deoxy-D-gluconate + ATP(4-) -> 2-dehydro-3-deoxy-6-phosphonato-D-gluconate(3-) + ADP(3-) + hydron | cytosol | 2.7.1.178, 2.7.1.45 | BPFPEAIK_00511 | -
T6PK: Phosphofructokinase | ATP(4-) + D-tagatopyranose 1-phosphate(2-) -> ADP(3-) + hydron + D-tagatofuranose 1,6-bisphosphate(4-) | cytosol | - | BPFPEAIK_01155 | -
FRUK: fructose-1-phosphate kinase | ATP(4-) + beta-D-fructofuranose 1-phosphate(2-) -> ADP(3-) + beta-D-fructofuranose 1,6-bisphosphate(4-) + hydron | cytosol | 2.7.1.56 | BPFPEAIK_05059 | -
FCLK: L-fuculokinase | ATP(4-) + L-fuculose -> ADP(3-) + L-fuculose 1-phosphate(2-) + hydron | cytosol | 2.7.1.51 | BPFPEAIK_06052 | -
AMANK: N-acetyl-D-mannosamine kinase | N-acetyl-D-mannosamine + ATP(4-) -> N-acetyl-D-mannopyranosamine 6-phosphate(2-) + ADP(3-) + hydron | cytosol | 2.7.1.60 | BPFPEAIK_00094 | -
AMANAPEr: N-acetylmannosamine 6-phosphate epimerase | N-acetyl-D-mannopyranosamine 6-phosphate(2-) <-> N-acetyl-D-glucosamine 6-phosphate(2-) | cytosol | 5.1.3.9 | BPFPEAIK_00095 | -
AGDC: N-acetylglucosamine-6-phosphate deacetylase | N-acetyl-D-glucosamine 6-phosphate(2-) + H2O -> acetate + alpha-D-glucosamine 6-phosphate(1-) | cytosol | 3.5.1.25 | BPFPEAIK_02797 | -
G6PDA: glucosamine-6-phosphate deaminase | alpha-D-glucosamine 6-phosphate(1-) + H2O -> beta-D-fructofuranose 6-phosphate(2-) + ammonium | cytosol | 3.5.99.6 | BPFPEAIK_02799 | -
DDGALK: 2-dehydro-3-deoxygalactonokinase | 2-dehydro-3-deoxy-D-galactonate + ATP(4-) -> 6-phosphonato-2-dehydro-3-deoxy-D-galactate(3-) + ADP(3-) + hydron | cytosol | 2.7.1.178, 2.7.1.58 | BPFPEAIK_00790 | -
FRULYSK: Fructoselysine Kinase | ATP(4-) + fructosyllysine(1+) -> ADP(3-) + fructoselysine 6-phosphate(1-) + hydron | cytosol | - | BPFPEAIK_00276 | -
R1PK: ribose 1-phosphokinase | ATP(4-) + alpha-D-ribose 1-phosphate(2-) -> ADP(3-) + hydron + alpha-D-ribose 1,5-bisphosphate(4-) | cytosol | - | - | -
R15BPK: ribose-1,5-bisphosphokinase | ATP(4-) + alpha-D-ribose 1,5-bisphosphate(4-) -> ADP(3-) + 5-O-phosphonato-alpha-D-ribofuranosyl diphosphate(5-) | cytosol | 2.7.4.23 | BPFPEAIK_01444 | -
RMK: rhamnulokinase | ATP(4-) + L-rhamnulose -> ADP(3-) + hydron + L-rhamnulose 1-phosphate(2-) | cytosol | 2.7.1.5 | BPFPEAIK_01115 | -
XYLK2: L-xylulokinase | ATP(4-) + L-xylulose -> ADP(3-) + hydron + L-xylulose 5-phosphate(2-) | cytosol | 2.7.1.53 | BPFPEAIK_01957 or BPFPEAIK_00598 | -
6D6SFK: 6-deoxy-6-sulfofructose kinase | ATP(4-) + 6-deoxy-6-sulfo-D-fructofuranose(1-) -> ADP(3-) + hydron + 6-deoxy-6-sulfo-D-fructofuranose 1-phosphate(3-) | cytosol | - | BPFPEAIK_01079 | -
6D6SPA: 6-deoxy-6-sulfofructose-1-phosphate aldolase | 6-deoxy-6-sulfo-D-fructofuranose 1-phosphate(3-) -> glycerone phosphate(2-) + 3-sulfolactaldehyde(1-) | cytosol | - | BPFPEAIK_01074 | -
ARMEPNS: ?-D-ribose 1-methylphosphonate 5-triphosphate synthase | ATP(4-) + methylphosphonate(1-) -> adenine + alpha-D-ribose 1-methylphosphonate 5-triphosphate(5-) | cytosol | - | BPFPEAIK_01453 | -
RPNTPH: RPnTP hydrolase | H2O + alpha-D-ribose 1-methylphosphonate 5-triphosphate(5-) -> hydron + diphosphate(3-) + alpha-D-ribose 1-methylphosphonate 5-phosphate(3-) | cytosol | - | BPFPEAIK_01445 | -
CPL: carbon-phosphorous lyase | alpha-D-ribose 1-methylphosphonate 5-phosphate(3-) -> methane + 5-phosphonato-alpha-D-ribose cyclic-1,2-phosphate(3-) | cytosol | - | BPFPEAIK_01450 | -
PRCPD: 5-phospho-?-D-ribosyl 1,2-cyclic phosphate phosphodiesterase | H2O + 5-phosphonato-alpha-D-ribose cyclic-1,2-phosphate(3-) -> hydron + alpha-D-ribose 1,5-bisphosphate(4-) | cytosol | - | BPFPEAIK_01442 | -
ALLK: Allose kinase | aldehydo-D-allose + ATP(4-) -> ADP(3-) + D-allose 6-phosphate(2-) + hydron | cytosol | 2.7.1.55 | GAP | -
ALLPI: Allose 6-phosphate isomerase | D-allose 6-phosphate(2-) <-> D-psicose 6-phosphate(2-) | cytosol | 5.3.1.6 | GAP | -
A5PISO: arabinose-5-phosphate isomerase | D-ribulose 5-phosphate(2-) <-> aldehydo-D-arabinose 5-phosphate(2-) | cytosol | 5.3.1.13 | BPFPEAIK_00064 or BPFPEAIK_05912 or ((BPFPEAIK_00065 and BPFPEAIK_00066) and BPFPEAIK_05911) | -
RMI: L-rhamnose isomerase | L-rhamnopyranose <-> L-rhamnulose | cytosol | 5.3.1.14 | BPFPEAIK_01114 | -
TARTD: L(+)-tartrate dehydratase | L-tartrate(2-) -> H2O + oxaloacetate(2-) | cytosol | 4.2.1.32 | BPFPEAIK_06451 and BPFPEAIK_06450 | -
MNNH: D-mannonate hydrolyase | D-mannonate -> 2-dehydro-3-deoxy-D-gluconate + H2O | cytosol | 4.2.1.8 | BPFPEAIK_01729 | -
ALTRH: altronate hydrolase | D-altronate -> 2-dehydro-3-deoxy-D-gluconate + H2O | cytosol | 4.2.1.7 | BPFPEAIK_06497 | -
LACZ: b-galactosidase | H2O + lactose -> alpha-D-galactose + D-glucopyranose | cytosol | 3.2.1.108, 3.2.1.23 | BPFPEAIK_02335 | -
XYLI1: xylose isomerase | D-xylopyranose <-> D-xylulose | cytosol | 5.3.1.5 | BPFPEAIK_00578 | -
PGLYCP: Phosphoglycolate phosphatase | 2-phosphonatoglycolate(3-) + H2O -> glycolate + phosphate | cytosol | 3.1.3.18 | BPFPEAIK_00289 | -
GLYCTO2: Glycolate oxidase | glycolate + ubiquinone-8 -> glyoxylate + ubiquinol-8 | cytosol | - | BPFPEAIK_06318 | -
GLYCTO3: Glycolate oxidase | glycolate + menaquinone-8 -> glyoxylate + menaquinol-8 | cytosol | - | BPFPEAIK_06321 and BPFPEAIK_06319 and BPFPEAIK_06317 | -
GLYCTO4: Glycolate oxidase | 2-demethylmenaquinone-8 + glycolate -> 2-demethylmenaquinol-8 + glyoxylate | cytosol | - | BPFPEAIK_06321 and BPFPEAIK_06319 and BPFPEAIK_06317 | -
ADNUC: adenosine hydrolase | adenosine + H2O -> adenine + D-ribofuranose | cytosol | 3.2.2.1, 3.2.2.7, 3.2.2.8 | BPFPEAIK_01908 | -
ARAI: L-arabinose isomerase | aldehydo-L-arabinose <-> L-ribulose | cytosol | 5.3.1.4, 5.3.1.5 | BPFPEAIK_01953 | -
DGGH: a-galactosidase (melibiose) | H2O + melibiose -> alpha-D-galactose + D-glucopyranose | cytosol | 3.2.1.20, 3.2.1.22 | BPFPEAIK_01480 | -
FCI: L-fucose isomerase | alpha-L-fucose <-> L-fuculose | cytosol | 5.3.1.3 | BPFPEAIK_06050 | -
__Ecoli_panGEMs__ASCBPL: L-ascorbate 6-phosphate lactonase | L-ascorbate-6-phosphate + H2O -> 3-dehydro-L-gulonate 6-phosphate + hydron | cytosol | - | BPFPEAIK_01593 | -
MANPGH: 2-O-alpha-mannosyl-6-phosphate-D-glycerate hydrolase | H2O + 2-O-(6-phospho-alpha-D-mannosyl)-D-glycerate -> D-glycerate + alpha-D-mannose 6-phosphate(2-) | cytosol | 3.2.1.170 | BPFPEAIK_02876 | -
ACM6PH: N-acetylmuramate 6-phosphate hydrolase | N-acetyl-beta-muramate 6-phosphate + H2O -> N-acetyl-D-glucosamine 6-phosphate(2-) + (R)-lactate | cytosol | 4.2.1.126 | BPFPEAIK_05428 | -
CYTDH: Cytidine hydrolase | cytidine + H2O -> cytosine + D-ribofuranose | cytosol | 3.2.2.3, 3.2.2.8 | BPFPEAIK_05053 or BPFPEAIK_02766 or BPFPEAIK_01908 | -
TAUDO: Taurine dioxygenase | 2-oxoglutarate(2-) + dioxygen + taurine -> ammonioacetaldehyde + CO2 + hydron + sulfite + succinate(2-) | cytosol | 1.14.11.17 | BPFPEAIK_02369 | -
PPM2: phosphopentomutase 2 (deoxyribose) | 2-deoxy-alpha-D-ribose 1-phosphate(2-) <-> 2-deoxy-D-ribofuranose 5-phosphate(2-) | cytosol | 5.4.2.7 | BPFPEAIK_01829 | -
DRPA: deoxyribose-phosphate aldolase | 2-deoxy-D-ribofuranose 5-phosphate(2-) -> acetaldehyde + glyceraldehyde 3-phosphate(2-) | cytosol | 4.1.2.4 | BPFPEAIK_01827 | -
ACNML: N-Acetylneuraminate lyase | N-acetyl-beta-neuraminate -> N-acetyl-D-mannosamine + pyruvate | cytosol | 4.1.3.3 | BPFPEAIK_00099 | -
GLCRD: glucarate dehydratase | D-glucarate(2-) -> 5-dehydro-4-deoxy-D-glucarate(2-) + H2O | cytosol | 4.2.1.40 | BPFPEAIK_06027 or BPFPEAIK_06026 | -
GLCRAL: 5-dehydro-4-deoxyglucarate aldolase | 5-dehydro-4-deoxy-D-glucarate(2-) -> 2-hydroxy-3-oxopropanoate + pyruvate | cytosol | 4.1.2.20 | BPFPEAIK_06546 | -
HPYRI: hydroxypyruvate isomerase | 3-hydroxypyruvate <-> 2-hydroxy-3-oxopropanoate | cytosol | 5.3.1.22 | BPFPEAIK_02577 | -
AB6PGH: Arbutin 6-phosphate glucohydrolase | arbutin 6-phosphate(2-) + H2O -> D-glucopyranose 6-phosphate(2-) + hydroquinone | cytosol | 3.2.1.86 | BPFPEAIK_06209 or BPFPEAIK_00826 or BPFPEAIK_05924 | -
PHYTSpp: Phytase (periplasm) | 6 H2O + myo-inositol hexakisphosphate(12-) -> myo-inositol + 6 phosphate | periplasm | - | BPFPEAIK_03265 | -
TREHpp: alpha,alpha-trehalase (periplasm) | H2O + alpha,alpha-trehalose -> 2 D-glucopyranose | periplasm | 3.2.1.28 | BPFPEAIK_03689 | -
LYXI: Lyxose isomerase | L-lyxopyranose -> L-xylulose | cytosol | 5.3.1.- | BPFPEAIK_01114 | -
GALM2pp: aldose-1-epimerase | beta-D-galactose -> alpha-D-galactose | periplasm | 5.1.3.3 | BPFPEAIK_02907 | -
UDPGALPpp: UDPgalactose pyrophosphohydrolase | H2O + UDP-alpha-D-galactose(2-) -> alpha-D-galactose 1-phosphate(2-) + 2 hydron + uridine 5'-monophosphate(2-) | periplasm | 3.6.1.45 | BPFPEAIK_02535 | -
GAL1PPpp: D-galactose 1-phosphatase | alpha-D-galactose 1-phosphate(2-) + H2O -> alpha-D-galactose + phosphate | periplasm | 3.1.3.94 | BPFPEAIK_03299 | -
UACGAMPpp: UDP-N-acetyl-D-glucosamine pyrophosphohydrolase (periplasm) | H2O + UDP-N-acetyl-alpha-D-glucosamine(2-) -> N-acetyl-alpha-D-glucosamine 1-phosphate(2-) + 2 hydron + uridine 5'-monophosphate(2-) | periplasm | 3.6.1.45 | BPFPEAIK_02535 | -
ACGAM1PPpp: N-acetyl-D-glucosamine 1-phosphatase (periplasm) | N-acetyl-alpha-D-glucosamine 1-phosphate(2-) + H2O -> N-acetyl-D-glucosamine + phosphate | periplasm | 3.1.3.10 | - | -
UACGALPpp: UDP-N-acetyl-D-galactosamine pyrophosphohydrolase (periplasm) | H2O + UDP-N-acetyl-alpha-D-galactosamine(2-) -> N-acetyl-alpha-D-galactosamine 1-phosphate(2-) + 2 hydron + uridine 5'-monophosphate(2-) | periplasm | 3.6.1.45 | BPFPEAIK_02535 | -
ACGAL1PPpp: N-acetyl-D-galactosamine 1-phosphatase (periplasm) | N-acetyl-alpha-D-galactosamine 1-phosphate(2-) + H2O -> N-acetyl-alpha-D-galactosamine + phosphate | periplasm | 3.1.3.10 | - | -
UGLCURPpp: UDP-D-glucuronate pyrophosphohydrolase (periplasm) | H2O + UDP-alpha-D-glucuronate(3-) -> 1-phosphonato-alpha-D-glucuronate(3-) + 2 hydron + uridine 5'-monophosphate(2-) | periplasm | - | BPFPEAIK_02535 | -
GUR1PPpp: Glucuronate 1-phosphate phosphatase (periplasm) | 1-phosphonato-alpha-D-glucuronate(3-) + H2O -> D-glucopyranuronate + phosphate | periplasm | - | - | -
__Ecoli_panGEMs__DAPAL: 2,3-diaminopropionate amonnia lyase | 2,3-diaminopropionate + H2O -> 2 ammonium + pyruvate | cytosol | - | BPFPEAIK_06163 | -
LACZpp: b-galactosidase | H2O + lactose -> alpha-D-galactose + D-glucopyranose | periplasm | 3.2.1.108, 3.2.1.23 | BPFPEAIK_05012 | -
ARABDI: L-fucose isomerase | D-arabinopyranose <-> D-ribulose | cytosol | 5.3.1.3 | BPFPEAIK_06050 | -
R5PPpp: ribose 5-phosphate phosphatase | H2O + D-ribofuranose 5-phosphate(2-) -> phosphate + D-ribofuranose | periplasm | - | BPFPEAIK_01394 or BPFPEAIK_02385 | -
__Ecoli_panGEMs__AAMYL: Alpha-amylase | 1,4-alpha-D-glucan -> Maltohexaose | cytosol | - | BPFPEAIK_04706 | -
__Ecoli_panGEMs__AAMYLpp: Alpha-amylase (periplasm) | 1,4-alpha-D-glucan -> Maltohexaose | periplasm | - | BPFPEAIK_00587 | -
URIH: Uridine hydrolase | H2O + uridine -> D-ribofuranose + uracil | cytosol | 3.2.2.3 | BPFPEAIK_05053 or BPFPEAIK_02766 or BPFPEAIK_01908 | -
GALCTD: galactarate dehydratase | galactarate(2-) -> 5-dehydro-4-deoxy-D-glucarate(2-) + H2O | cytosol | 4.2.1.42 | BPFPEAIK_06550 | -
G2PPpp: glycerol 2-phosphate phosphatase (periplasmic) | glycerol 2-phosphate(2-) + H2O -> glycerol + phosphate | periplasm | 3.1.3.19 | BPFPEAIK_01394 or BPFPEAIK_02385 | -
UDPGPpp: UDPglucose pyrophosphohydrolase | H2O + UDP-alpha-D-glucose(2-) -> D-glucopyranose 1-phosphate(2-) + 2 hydron + uridine 5'-monophosphate(2-) | periplasm | 3.6.1.45, 3.6.1.8, 3.6.1.9 | BPFPEAIK_02535 | -
GALCTND: galactonate dehydratase | D-galactonate -> 2-dehydro-3-deoxy-D-galactonate + H2O | cytosol | 4.2.1.140, 4.2.1.6 | BPFPEAIK_00787 | -
2DOXG6PP: 2-deoxyglucose-6-phosphatase | 2-deoxy-D-glucopyranose 6-phosphate(2-) + H2O -> 2-deoxy-D-glucopyranose + phosphate | cytosol | 3.1.3.68 | BPFPEAIK_00995 or BPFPEAIK_04427 or BPFPEAIK_05240 or BPFPEAIK_02485 | -
BGLA1: 6-phospho-beta-glucosidase | 6-phosphonato-beta-D-glucosyl-(1->4)-D-glucose(2-) + H2O -> D-glucopyranose 6-phosphate(2-) + D-glucopyranose | cytosol | - | BPFPEAIK_04441 or BPFPEAIK_05924 or BPFPEAIK_00826 | -
DTARTD: D(-)-tartrate dehydratase | D-tartrate(2-) -> H2O + oxaloacetate(2-) | cytosol | 4.2.1.81 | BPFPEAIK_01486 | -
FRULYSE: fructoselysine 3-epimerase | psicosyllysine(1+) <-> fructosyllysine(1+) | cytosol | - | BPFPEAIK_00273 | -
CDGUNPD: cyclic bis(3->5')diguanylate phosphodiesterase | c-di-GMP(2-) + H2O -> pGpG(3-) + hydron | cytosol | - | BPFPEAIK_05528 or BPFPEAIK_04111 or BPFPEAIK_00509 or BPFPEAIK_03829 or BPFPEAIK_02289 | -
__Ecoli_panGEMs__METGLCUR: 1-O-Methyl-Beta-D-glucuronidase | 1-O-methyl-Beta-D-glucuronate + H2O -> D-glucopyranuronate + methanol | cytosol | - | BPFPEAIK_04266 | -
G2PP: glycerol-2-phosphate phosphatase | glycerol 2-phosphate(2-) + H2O -> glycerol + phosphate | cytosol | 3.1.3.19 | BPFPEAIK_05573 | -
2HESR: 2-hydroxyethyldisulfide reductase | 2,2'-dithiodiethanol + 2 glutathionate(1-) -> glutathione disulfide(2-) + 2 mercaptoethanol | cytosol | - | BPFPEAIK_06345 or BPFPEAIK_05259 | -
PHDA: phenylhydantoinase | D-5-phenylhydantoin + H2O -> N-carbamoyl-D-phenylglycine | cytosol | - | BPFPEAIK_06166 | -
HPACOAT: hydroxyphenylacetyl-CoA thioesterase | 3,4-dihydroxyphenylacetyl-CoA(4-) + H2O -> (3,4-dihydroxyphenyl)acetate + coenzyme A(4-) + hydron | cytosol | - | BPFPEAIK_03990 | -
DC6PDA: chito-oligosaccharide mono-deacetylase | diacetylchitobiose-6'-phosphate(2-) + H2O -> acetate + N'-monoacetylchitobiose-6'-phosphate(1-) | cytosol | - | BPFPEAIK_04439 | -
MC6PH: monoacetylchitobiose-6-phosphate hydrolase | H2O + N'-monoacetylchitobiose-6'-phosphate(1-) -> N-acetyl-D-glucosamine 6-phosphate(2-) + 2-ammonio-2-deoxy-D-glucopyranose | cytosol | - | BPFPEAIK_04441 | -
E4PP: erythrose-4-phosphate phosphatase | D-erythrose 4-phosphate(2-) + H2O -> D-erythrose + phosphate | cytosol | - | BPFPEAIK_03014 or BPFPEAIK_05240 or BPFPEAIK_05891 or BPFPEAIK_00995 or BPFPEAIK_04427 | -
RU5PP: Ribulose-5-Phosphate Phosphatase | H2O + D-ribulose 5-phosphate(2-) -> phosphate + D-ribulose | cytosol | - | BPFPEAIK_05240 | -
HPYRP: 3-phosphohydroxypyruvate phosphatase | 3-phosphonatooxypyruvate(3-) + H2O -> 3-hydroxypyruvate + phosphate | cytosol | - | BPFPEAIK_04544 | -
SQGH: sulfoquinovosidase | H2O + 3-(alpha-D-6-sulfoquinovosyl)-sn-glycerol(1-) -> glycerol + 6-sulfo-alpha-D-quinovose(1-) | cytosol | - | BPFPEAIK_01069 | -
SQVOSI: sulfoquinovose isomerase | 6-sulfo-alpha-D-quinovose(1-) -> 6-deoxy-6-sulfo-D-fructofuranose(1-) | cytosol | - | BPFPEAIK_01073 | -
F1PP: D-fructose 1-phosphate phosphatase | beta-D-fructofuranose 1-phosphate(2-) + H2O -> beta-D-fructofuranose + phosphate | cytosol | - | BPFPEAIK_05891 or BPFPEAIK_05240 or BPFPEAIK_03014 or BPFPEAIK_00794 | -
__Ecoli_panGEMs__2HPTCOAT: 2-hydroxycyclohepta-1,4,6-triene-1-carboxyl-CoA thioesterase | 2-hydroxycyclohepta-1,4,6-triene-1-carboxyl-CoA + H2O -> 2-hydroxycyclohepta-1,4,6-triene-1-carboxylate + coenzyme A(4-) | cytosol | - | BPFPEAIK_03995 | -
DXYLTD: D-xylonate dehydratase | D-xylonate <-> 2-dehydro-3-deoxy-D-arabinonate + H2O | cytosol | - | GAP | -
RHMND: L-rhamnonate dehydratase | L-rhamnonate <-> H2O + 2-dehydro-3-deoxy-L-rhamnonate | cytosol | - | GAP | -